One subsystem of AGORA2 Streptococcus mutans TCI 116, a genome-scale metabolic model of Streptococcus mutans TCI 116, version 2.01: 17 reactions and 29 genes.

1. acetate kinase, EC 2.7.2.1
   Acetate + ATP <=> Acetyl phosphate + ADP  (cytosol)
   Genes: WP_019319407.1 or K5W_RS0105900 or K5W_RS0108870 or I6L88_RS00060
   MetaNetX MNXR390

2. phosphotransacetylase, EC 2.3.1.8
   Acetyl-CoA + phosphate <=> Acetyl phosphate + CoA  (cytosol)
   Genes: pta or K5W_RS0104690
   MetaNetX MNXR4502

3. acetoin dehydrogenase, EC 1.1.1.5
   (R)-Acetoin + NAD+ => Diacetyl + H+ + NADH  (cytosol)
   Genes: K5W_RS0106010
   MetaNetX MNXR15024

4. (R)-Acetoin racemase
   (R)-Acetoin <=> (S)-Acetoin  (cytosol)
   Genes: K5W_RS0101520 or WP_002264901.1

5. alcohol dehydrogenase (glycerol), EC 1.1.1.1
   D-Glyceraldehyde + H+ + NADH <=> Glycerol + NAD+  (cytosol)
   Genes: K5W_RS0100670 or K5W_RS0108385
   MetaNetX MNXR68334

6. S lactate acetaldehyde lyase formate forming
   L-lactate => Acetaldehyde + Formate  (cytosol)
   Genes: K5W_RS0105060

7. acetaldehyde dehydrogenase (acetylating), EC 1.2.1.10
   Acetaldehyde + CoA + NAD+ <=> Acetyl-CoA + H+ + NADH  (cytosol)
   Genes: K5W_RS0100670
   MetaNetX MNXR353

8. Acetyl-CoA:carbon-dioxide ligase (ADP-forming), EC 6.4.1.2
   Acetyl-CoA + Carboxybiotin-carboxyl-carrier protein => Holocarboxylase (biotin covalent bound to Lys residue of apoC) + Malonyl-CoA  (cytosol)
   Genes: K5W_RS0107865 and K5W_RS0107870
   MetaNetX MNXR48676

9. L-Lactate dehydrogenase, irreversible
   2 Ferricytochrome c + L-lactate => 2 Ferrocytochrome C + 2 H+ + Pyruvate  (cytosol)
   Genes: I6L88_RS03870 or K5W_RS0105020

10. 2-aceto-2-hydroxybutanoate synthase, EC 2.2.1.6
   2-Oxobutanoate + H+ + Pyruvate => (S)-2-Aceto-2-hydroxybutanoate + CO2  (cytosol)
   Genes: WP_029380780.1 or I6L88_RS07820
   MetaNetX MNXR76182

11. pyruvate formate lyase, EC 2.3.1.54
   CoA + Pyruvate => Acetyl-CoA + Formate  (cytosol)
   Genes: (K5W_RS0101750 or K5W_RS0102165) or (K5W_RS0102155 or K5W_RS0107675)
   MetaNetX MNXR4175

12. L-Lactate dehydrogenase (ubiquinone), EC 1.1.2.3
   L-lactate + Ubiquinone-8 => Pyruvate + Ubiquinol-8  (cytosol)
   Genes: K5W_RS0105020 or I6L88_RS03870
   MetaNetX MNXR55668

13. L-Lactate dehydrogenase (menaquinone), EC 1.1.2.3
   L-lactate + Menaquinone 8 => Menaquinol 8 + Pyruvate  (cytosol)
   Genes: I6L88_RS03870 or K5W_RS0105020
   MetaNetX MNXR69304

14. phosphoenolpyruvate carboxylase, reversible, EC 4.1.1.31
   H+ + Oxaloacetate + phosphate <=> CO2 + H2O + Phosphoenolpyruvate  (cytosol)
   Genes: K5W_RS0103175 or WP_019803722.1
   MetaNetX MNXR4381

15. Pyrophosphate:acetate phosphotransferase
   Acetate + Diphosphate => Acetyl phosphate + phosphate  (cytosol)
   Genes: arcC or K5W_RS0101115
   MetaNetX MNXR8294

16. Hydroxyacylglutathione Hydrolase, EC 3.1.2.6
   H2O + (R)-S-lactoylglutathionate(1-) => Reduced glutathione + H+ + D-lactate  (cytosol)
   Genes: K5W_RS0106015
   Rhea 25248; KEGG R01736; MetaNetX MNXR100353

17. Lactoylglutathione Lyase, EC 4.4.1.5
   Reduced glutathione + methylglyoxal => (R)-S-lactoylglutathionate(1-)  (cytosol)
   Genes: WP_002262786.1 or K5W_RS0107255
   Rhea 19072; KEGG R02530; MetaNetX MNXR100355

Genes: K5W_RS0100670, K5W_RS0107865, K5W_RS0107870, WP_029380780.1, I6L88_RS07820, WP_019319407.1, K5W_RS0105900, K5W_RS0108870, I6L88_RS00060, K5W_RS0106010, K5W_RS0101520, WP_002264901.1, K5W_RS0108385, K5W_RS0106015, K5W_RS0105060, WP_002262786.1, K5W_RS0107255, I6L88_RS03870, K5W_RS0105020, K5W_RS0101750, K5W_RS0102165, K5W_RS0102155, K5W_RS0107675, K5W_RS0103175, WP_019803722.1, arcC, K5W_RS0101115, pta, K5W_RS0104690

Subsystem: Pyruvate metabolism